ec042 (PaulineGHG/aucomana): L-ascorbate degradation II (bacterial, aerobic)
Organism: an organism or community that the file does not name
7 reactions and 7 genes.

- L-xylulose 5-phosphate → L-ribulose 5-phosphate in the cytosol. putative L-ribulose-5-phosphate 3-epimerase, encoded by EC042_3888.
- L-ribulose 5-phosphate ⇌ D-xylulose 5-phosphate in the cytosol. L-ribulose-5-phosphate 4-epimerase, encoded by (EC042_0064) or (EC042_3889) or (EC042_4680).
- 2 L-ascorbate + hydrogen peroxide → L-ascorbate + dehydroascorbate + 2 H2O in the cytosol. L-Ascorbate:hydrogen-peroxide oxidoreductase, no gene assigned.
- dehydroascorbate + H2O → 2,3-didehydro-L-gulonate in the cytosol. L-Dehydroascorbate lactonohydrolase, no gene assigned.
- H+ + 2,3-didehydro-L-gulonate + NADH → 3-dehydro-L-gulonate + NAD+ in the cytosol. 2,3-diketo-l-gulonate reductase, encoded by EC042_3881.
- 3-dehydro-L-gulonate + ATP → H+ + 3-dehydro-L-gulonate 6-phosphate + ADP in the cytosol. L-xylulose/3-keto-L-gulonate kinase, encoded by EC042_3886.
- H+ + 3-dehydro-L-gulonate 6-phosphate → L-xylulose 5-phosphate + CO2 in the cytosol. 3-keto-L-gulonate-6-phosphate decarboxylase, encoded by EC042_3887.

Genes: EC042_3888, EC042_0064, EC042_3889, EC042_4680, EC042_3881, EC042_3886, EC042_3887